A KEGG organism pathway
Organism: Nostoc sp. ATCC 53789 (Prokaryotes > Bacteria > Cyanobacteriota > Nostoc)
Projected from a reference pathway through KEGG orthologs, so not all of it need apply to this organism.

## Reactions
3-Chloro-2-methyldienelactone => 3-Chloro-2-methylmaleylacetate. 3-Chloro-2-methyldienelactone + H2O <=> 3-Chloro-2-methylmaleylacetate (R09220, EC 3.1.1.45). Catalysed by carboxymethylenebutenolidase: GJB62_03405, GJB62_14850, GJB62_26845, GJB62_27645, GJB62_28150.
2-Chloro-5-methyl-cis-dienelactone => 2-Chloro-5-methylmaleylacetate. 2-Chloro-5-methyl-cis-dienelactone + H2O <=> 2-Chloro-5-methylmaleylacetate (R09222, EC 3.1.1.45). Catalysed by carboxymethylenebutenolidase: GJB62_03405, GJB62_14850, GJB62_26845, GJB62_27645, GJB62_28150.

Name of this pathway: Toluene degradation - Nostoc sp. ATCC 53789
KEGG pathway nost00623
Class: Metabolism > Xenobiotics biodegradation and metabolism
